One subsystem of Path2Models BMID000000141675, a genome-scale metabolic model of Streptomyces sp. SirexAA-E: 38 reactions and 87 genes.
The model assigns no subsystems; reactions are grouped by the KEGG pathway of their KEGG reaction, so a group may be only a fragment of its pathway. Arrows are two-way because the pipeline did not curate directions.

- H2O + ectoine zwitterion <-> N(4)-acetyl-L-2,4-diaminobutyric acid zwitterion in the intracellular. Ectoine hydro-lyase (EC 4.2.1.108), encoded by SACTE_1286 or MetaCyc_GHMW_1301_MONOMER.
- H(+) + CoA + N(4)-acetyl-L-2,4-diaminobutyric acid zwitterion <-> acetyl-CoA(4-) + L-2,4-diazaniumylbutyrate in the intracellular. L-2,4-diaminobutyrate acetyltransferase (EC 2.3.1.178), encoded by SACTE_1284 or MetaCyc_GHMW_1299_MONOMER.
- 2-oxoglutarate + L-2,4-diazaniumylbutyrate <-> L-aspartate 4-semialdehyde + L-glutamate in the intracellular. L-2,4-diaminobutyrate:2-oxoglutarate 4-aminotransferase (EC 2.6.1.-, 2.6.1.76), encoded by SACTE_1285 or SACTE_4960 or MetaCyc_GHMW_1300_MONOMER.
- H(+) + 4-phosphonato-L-aspartic acid(2-) + NADPH <-> L-aspartate 4-semialdehyde + NADP(+) + phosphate in the intracellular. L-Aspartate-4-semialdehyde:NADP+ oxidoreductase (phosphorylating) (EC 1.2.1.11), encoded by SACTE_2066 or SACTE_3051 or MetaCyc_GHMW_2091_MONOMER or MetaCyc_GHMW_3096_MONOMER.
- H(+) + NADH(2-) + L-aspartate 4-semialdehyde <-> L-homoserine zwitterion + NAD(+) in the intracellular. L-Homoserine:NAD+ oxidoreductase (EC 1.1.1.3), encoded by SACTE_4549.
- H(+) + O-phosphonato-L-homoserine(2-) + ADP <-> ATP + L-homoserine zwitterion in the intracellular. ATP:L-homoserine O-phosphotransferase (EC 2.7.1.39), encoded by SACTE_4551 or MetaCyc_GHMW_4627_MONOMER.
- H(+) + L-aspartate 4-semialdehyde + NADPH <-> L-homoserine zwitterion + NADP(+) in the intracellular. L-homoserine:NADP+ oxidoreductase (EC 1.1.1.3), encoded by SACTE_4549 or MetaCyc_GHMW_4625_MONOMER.
- H2O + betaine aldehyde + NADP(+) <-> 2 H(+) + betaine + NADPH in the intracellular. p-Cumic alcohol:NADP+ oxidoreductase (EC 1.2.1.8), encoded by SACTE_4845 or SACTE_4851 or SACTE_5817.
- H2O + betaine aldehyde + NAD(+) <-> 2 H(+) + NADH(2-) + betaine in the intracellular. p-cumic alcohol:NAD+ oxidoreductase (EC 1.2.1.3, 1.2.1.8), encoded by SACTE_4845 or SACTE_4851 or SACTE_5817.
- homocysteine zwitterion + betaine <-> N,N-dimethylglycine zwitterion + L-methionine zwitterion in the intracellular. Trimethylaminoacetate:L-homosysteine S-methyltransferase (EC 2.1.1.5), encoded by SACTE_1087 or SACTE_5081 or SACTE_5110 or SACTE_6064.
- H(+) + NADH(2-) + 3-phospho-hydroxypyruvate <-> 3-phospho-D-glycerate + NAD(+) in the intracellular. 3-Phospho-D-glycerate:NAD+ 2-oxidoreductase (EC 1.1.1.95), encoded by SACTE_4715 or MetaCyc_GHMW_4791_MONOMER.
- 3-phospho-D-glycerate <-> 2-phospho-D-glycerate in the intracellular. 2-Phospho-D-glycerate 2,3-phosphomutase (EC 5.4.2.1, 5.4.2.4), encoded by SACTE_1789 or SACTE_1986 or SACTE_2297 or SACTE_3567 or SACTE_3666 or SACTE_5232 or MetaCyc_GHMW_1008_MONOMER or MetaCyc_GHMW_1112_MONOMER or MetaCyc_GHMW_1346_MONOMER or MetaCyc_GHMW_1806_MONOMER or MetaCyc_GHMW_2009_MONOMER or MetaCyc_GHMW_2324_MONOMER or MetaCyc_GHMW_2770_MONOMER or MetaCyc_GHMW_3526_MONOMER or MetaCyc_GHMW_3635_MONOMER or MetaCyc_GHMW_5052_MONOMER or MetaCyc_GHMW_5314_MONOMER.
- H(+) + 3-phospho-D-glycerate + ADP <-> D-glycerate + ATP in the intracellular. ATP:(R)-glycerate 3-phosphotransferase (EC 2.7.1.31), encoded by SACTE_5641 or MetaCyc_GHMW_5723_MONOMER.
- 2 H(+) + NADH(2-) + L-2-amino-3-oxobutanoate <-> L-threonine zwitterion + NAD(+) in the intracellular. L-threonine:NAD+ oxidoreductase (EC 1.1.1.103), encoded by SACTE_5300 or MetaCyc_GHMW_5382_MONOMER.
- H(+) + NADH(2-) + lipoylprotein <-> dihydrolipoylprotein + NAD(+) in the intracellular. dihydrolipoylprotein:NAD+ oxidoreductase (EC 1.8.1.4), encoded by SACTE_1604 or SACTE_4178 or SACTE_6231.
- NH4(+) + dihydrolipoylprotein + (6R)-5,10-methylenetetrahydrofolate <-> (6S)-5,6,7,8-tetrahydrofolate + S(8)-aminomethyldihydrolipoylprotein in the intracellular. S-aminomethyldihydrolipoylprotein:(6S)-tetrahydrofolate aminomethyltransferase (ammonia-forming) (EC 2.1.2.10), encoded by SACTE_4671 or SACTE_4538 or SACTE_4559 or SACTE_4669.
- CO(2) + S(8)-aminomethyldihydrolipoylprotein <-> glycine + lipoylprotein in the intracellular. glycine:lipoylprotein oxidoreductase (decarboxylating and acceptor-aminomethylating) (EC 1.4.4.2), encoded by SACTE_0800.
- glycine + acetaldehyde <-> L-allothreonine zwitterion in the intracellular. L-Allothreonine acetaldehyde-lyase (EC 4.1.2.48, 4.1.2.49, 4.1.2.5), encoded by SACTE_0512.
- (6R)-5,10-methylenetetrahydrofolate + H2O + glycine <-> L-serine + (6S)-5,6,7,8-tetrahydrofolate in the intracellular. 5,10-Methylenetetrahydrofolate:glycine hydroxymethyltransferase (EC 2.1.2.1), encoded by SACTE_4538 or SACTE_4559 or SACTE_4669 or SACTE_4671 or MetaCyc_GHMW_4613_MONOMER or MetaCyc_GHMW_4635_MONOMER or MetaCyc_GHMW_4745_MONOMER.
- H2O + L-cystathionine dizwitterion <-> homocysteine zwitterion + L-serine in the intracellular. L-serine hydro-lyase (adding homocysteine; L-cystathionine-forming) (EC 4.2.1.22), encoded by SACTE_2542 or MetaCyc_GHMW_2418_MONOMER or MetaCyc_GHMW_2578_MONOMER.
- H2O + O-phospho-L-serine <-> L-serine + phosphate in the intracellular. O-phospho-L-serine phosphohydrolase (EC 3.1.3.2, 3.1.3.26, 3.1.3.3, 3.1.3.8), encoded by SACTE_1232 or MetaCyc_GHMW_1247_MONOMER.
- NH4(+) + pyruvate <-> L-serine in the intracellular. L-serine ammonia-lyase (EC 4.2.1.13, 4.3.1.15, 4.3.1.17, 4.3.1.19), encoded by SACTE_4668 or SACTE_4207 or MetaCyc_GHMW_4744_MONOMER.
- H(+) + CMP + 3-sn-phosphatidyl-L-serine <-> a CDP-diacylglycerol + L-serine in the intracellular. CDP-diacylglycerol:L-serine 3-phosphatidyltransferase (EC 2.7.8.8), encoded by SACTE_5654 or MetaCyc_GHMW_5736_MONOMER.
- H2O + D-glyceraldehyde 3-phosphate + L-tryptophan zwitterion <-> L-serine + (1S,2R)-1-C-(indol-3-yl)glycerol 3-phosphate(2-) in the intracellular. L-serine hydro-lyase [adding 1-C-(indol-3-yl)glycerol 3-phosphate; L-tryptophan and glyceraldehyde-3-phosphate-forming] (EC 4.2.1.20), encoded by SACTE_1461 or SACTE_1462 or MetaCyc_GHMW_1478_MONOMER or MetaCyc_GHMW_1477_MONOMER.
- H2O + L-cysteine zwitterion <-> H(+) + L-serine + hydrogen sulfide in the intracellular. L-serine hydro-lyase (adding hydrogen sulfide, L-cysteine-forming) (EC 4.2.1.22, 4.4.1.1), encoded by SACTE_2542.
- L-serine + glyoxylate <-> glycine + 3-hydroxypyruvate in the intracellular. L-Serine:glyoxylate aminotransferase (EC 2.6.1.45), encoded by SACTE_4538 or SACTE_4559 or SACTE_4669.
- glycine + acetaldehyde <-> L-threonine zwitterion in the intracellular. L-threonine acetaldehyde-lyase (glycine-forming) (EC 4.1.2.48, 4.1.2.5), encoded by SACTE_0512.
- NH4(+) + 2-oxobutanoate <-> L-threonine zwitterion in the intracellular. L-threonine ammonia-lyase (2-oxobutanoate-forming) (EC 4.3.1.19), encoded by SACTE_4207 or MetaCyc_GHMW_4280_MONOMER.
- O-phosphonato-L-homoserine(2-) + H2O <-> L-threonine zwitterion + phosphate in the intracellular. O-phospho-L-homoserine phosphate-lyase (adding water;L-threonine-forming) (EC 4.2.3.1, 4.2.99.2), encoded by SACTE_3713 or SACTE_4550 or MetaCyc_GHMW_3782_MONOMER or MetaCyc_GHMW_4626_MONOMER.
- H(+) + CoA + L-2-amino-3-oxobutanoate <-> acetyl-CoA(4-) + glycine in the intracellular. Acetyl-CoA:glycine C-acetyltransferase (EC 2.3.1.29, 2.3.1.37), encoded by SACTE_5301 or MetaCyc_GHMW_5383_MONOMER.
- H(+) + glycine + succinyl-CoA(5-) <-> CoA + CO(2) + 5-aminolevulinate in the intracellular. succinyl-CoA:glycine C-succinyltransferase (decarboxylating) (EC 2.3.1.37), encoded by SACTE_2174.
- 2-oxoglutarate + ectoine zwitterion + dioxygen <-> 5-hydroxyectoine + CO(2) + succinate(2-) in the intracellular. R08050 (EC 1.14.11.-), encoded by SACTE_1287.
- H(+) + L-2,4-diazaniumylbutyrate <-> CO(2) + propane-1,3-diamine in the intracellular. L-2,4-diaminobutanoate carboxy-lyase (EC 4.1.1.86), encoded by SACTE_1436.
- H2O + glycine + dioxygen <-> NH4(+) + hydrogen peroxide + glyoxylate in the intracellular. glycine:oxygen oxidoreductase (deaminating) (EC 1.4.3.19, 1.4.3.3), encoded by MetaCyc_GHMW_1555_MONOMER.
- H2O + L-cystathionine dizwitterion <-> NH4(+) + 2-oxobutanoate + L-cysteine zwitterion in the intracellular. L-cystathionine cysteine-lyase (deaminating; 2-oxobutanoate-forming) (EC 4.4.1.1), encoded by MetaCyc_GHMW_4278_MONOMER.
- NH4(+) + hydrogen peroxide + methylglyoxal <-> ammonioacetone + H2O + dioxygen in the intracellular. aminoacetone:oxygen oxidoreductase(deaminating) (EC 1.4.3.21, 1.4.3.4), no gene assigned.
- 2-oxoglutarate + O-phospho-L-serine <-> 3-phospho-hydroxypyruvate + L-glutamate in the intracellular. 3-Phosphoserine:2-oxoglutarate aminotransferase (EC 2.6.1.52), encoded by SACTE_3803 or MetaCyc_GHMW_3872_MONOMER.
- ATP + L-aspartate(1-) <-> 4-phosphonato-L-aspartic acid(2-) + ADP in the intracellular. ATP:L-aspartate 4-phosphotransferase (EC 2.7.2.4), encoded by SACTE_3052 or MetaCyc_GHMW_3097_MONOMER.

Subsystem: Glycine, serine and threonine metabolism